AGORA2 Helicobacter pylori GAM260Bi: Pentose phosphate pathway
Organism: Helicobacter pylori GAM260Bi
19 reactions and 16 genes.
Reactions are grouped by the subsystem they have in other AGORA2 strains.

- D-Arabinose <-> D-ribulose in the cytoplasm. arabinose isomerase (EC 5.3.1.3), no gene assigned.
- ATP + D-ribulose <-> ADP + H+ + D-ribulose 5-phosphate(2-) in the cytoplasm. D-ribulokinase (reversible) (EC 2.7.1.16, 2.7.1.47), encoded by HMPREF1417_RS03720 or WP_025448059.1.
- D-ribulose 5-phosphate(2-) <-> D-xylulose 5-phosphate(2-) in the cytoplasm. Ribulose 5-Phosphate 3-Epimerase (EC 5.1.3.1), encoded by HMPREF1417_RS10180 or WP_001936726.1.
- H+ + Thiamine diphosphate + D-xylulose 5-phosphate(2-) <-> alpha,beta-Dihydroxyethyl-ThDP + Glyceraldehyde 3-phosphate in the cytoplasm. D-xylulose-5-phosphate:thiamin diphosphate glycolaldehydetransferase, encoded by WP_025448098.1.
- Glyceraldehyde 3-phosphate + Sedoheptulose 7-phosphate <-> D-Erythrose 4-phosphate + D-Fructose 6-phosphate in the cytoplasm. Transaldolase (EC 2.2.1.2), encoded by 1159045.3.1249_41.peg.
- Sedoheptulose 1,7-bisphosphate <-> Dihydroxyacetone phosphate + D-Erythrose 4-phosphate in the cytoplasm. Sedoheptulose 1,7-bisphosphate D-glyceraldehyde-3-phosphate-lyase (EC 4.1.2.13), encoded by HMPREF1417_RS09425.
- D-Erythrose 4-phosphate + D-xylulose 5-phosphate(2-) <-> D-Fructose 6-phosphate + Glyceraldehyde 3-phosphate in the cytoplasm. Transketolase (EC 2.2.1.1), encoded by 1159045.3.373_42.peg.
- alpha-D-Ribose 5-phosphate + D-xylulose 5-phosphate(2-) <-> Glyceraldehyde 3-phosphate + Sedoheptulose 7-phosphate in the cytoplasm. Transketolase (EC 2.2.1.1), encoded by 1159045.3.373_42.peg.
- beta-D-glucose 6-phosphate + NADP+ <-> 6-phospho-D-glucono-1,5-lactone + H+ + NADPH in the cytoplasm. beta-D-Glucose-6-phosphateNADP+ 1-oxoreductase (EC 1.1.1.49), encoded by 1159045.3.714_46.peg.
- 6-phospho-D-glucono-1,5-lactone + H2O -> 6-Phospho-D-gluconate + H+ in the cytoplasm. 6-Phosphogluconolactonase (EC 3.1.1.31), encoded by 1159045.3.713_31.peg.
- 6-Phospho-D-gluconate -> 2-Dehydro-3-deoxy-D-gluconate 6-phosphate + H2O in the cytoplasm. 6-phosphogluconate dehydratase (EC 4.2.1.12), encoded by 1159045.3.715_2.peg.
- 2-Dehydro-3-deoxy-D-gluconate 6-phosphate -> Glyceraldehyde 3-phosphate + Pyruvate in the cytoplasm. 2-dehydro-3-deoxy-phosphogluconate aldolase (EC 4.1.2.14), no gene assigned.
- D-Glucose 6-phosphate + NADP+ -> 6-phospho-D-glucono-1,5-lactone + H+ + NADPH in the cytoplasm. glucose 6-phosphate dehydrogenase, encoded by 1159045.3.714_46.peg.
- D-glucose [periplasm] + H2O [periplasm] + Ubiquinone-8 [cytoplasm] -> D-gluconate [periplasm] + H+ [periplasm] + Ubiquinol-8 [cytoplasm]. Glucose dehydrogenase (ubiquinone-8 as acceptor), periplasmatic, no gene assigned.
- ATP + D-gluconate -> 6-Phospho-D-gluconate + ADP + H+ in the cytoplasm. gluconokinase (EC 2.7.1.12), no gene assigned.
- Sedoheptulose + ATP <-> Sedoheptulose 1-phosphate + ADP + H+ in the cytoplasm. ATP:Sedoheptulose 1-Phosphotransferase (EC 2.7.1.3), encoded by WP_001939823.1.
- alpha-D-Ribose 1-phosphate <-> alpha-D-Ribose 5-phosphate in the cytoplasm. Phosphopentomutase (EC 5.4.2.-, 5.4.2.2, 5.4.2.7), encoded by WP_001953371.1 or HMPREF1417_RS05710.
- ATP + alpha-D-Ribose 5-phosphate <-> AMP + H+ + 5-Phospho-alpha-D-ribose 1-diphosphate in the cytoplasm. Phosphoribosylpyrophosphate Synthetase (EC 2.7.6.1), encoded by HMPREF1417_RS10275 or WP_025448113.1.
- 2-Deoxy-D-ribose 1-phosphate <-> 2-deoxy-D-ribose 5-phosphate(2-) in the cytoplasm. 2-Deoxy-D-Ribose 1-Phosphate 1, 5-Phosphomutase Ec:5.4.2.7, encoded by HMPREF1417_RS05710 or WP_001953371.1.

Genes: 1159045.3.715_2.peg, HMPREF1417_RS09425, 1159045.3.714_46.peg, WP_001939823.1, 1159045.3.713_31.peg, WP_001953371.1, HMPREF1417_RS05710, HMPREF1417_RS10275, WP_025448113.1, HMPREF1417_RS03720, WP_025448059.1, HMPREF1417_RS10180, WP_001936726.1, 1159045.3.1249_41.peg, WP_025448098.1, 1159045.3.373_42.peg